Organism: Rattus norvegicus
Category: Metabolic

## Summary
A triglyceride (TG, triacylglycerol, TAG, or triacylglyceride) is an ester derived from glycerol and three fatty acids. Triglycerides are the main constituents of body fat in humans and other animals, as well as vegetable fat. They are also present in the blood to enable the bidirectional transference of adipose fat and blood glucose from the liver, and are a major component of human skin oils (Wikipedia). De novo biosynthesis of triglycerides is also known as the phosphatidic acid pathway, and it is mainly associated with the liver and adipose tissue. All membrane-localized enzymes are coloured dark green in the image. First, dihydroxyacetone phosphate (or glycerone phosphate) from glycolysis is used by the cytosolic enzyme glycerol-3-phosphate dehydrogenase [NAD(+)] to synthesize sn-glycerol 3-phosphate. Second, the mitochondrial outer membrane enzyme glycerol-3-phosphate acyltransferase esterifies an acyl-group to the sn-1 position of sn-glycerol 3-phosphate to form 1-acyl-sn-glycerol 3-phosphate (lysophosphatidic acid or LPA). The next three steps are localized to the endoplasmic reticulum membrane. The enzyme 1-acyl-sn-glycerol-3-phosphate acyltransferase converts LPA into phosphatidic acid (1,2-diacyl-sn-glycerol 3-phosphate) by esterifying an acyl-group to the sn-2 position of the glycerol backbone. Next, magnesium-dependent phosphatidate phosphatase catalyzes the conversion of phosphatidic acid into diacylglycerol. Last, the enzyme diacylglycerol O-acyltransferase synthesizes triacylglycerol from diacylglycerol and a fatty acyl-CoA.

## Proteins
Glycerol-3-phosphate dehydrogenase [NAD(+)] (Gpd1l, D3ZAP9); Glycerol-3-phosphate acyltransferase 2, mitochondrial (Gpat2, D3ZI76); 1-acylglycerol-3-phosphate O-acyltransferase 1; Lipin 2; Diacylglycerol O-acyltransferase 1 (Dgat1, Q9ERM3)

## Metabolites
Coenzyme A; DG(18:1(11Z)/20:3(5Z,8Z,11Z)/0:0); Dihydroxyacetone phosphate; Docosadienoyl-CoA; Glycerol 3-phosphate; Hydrogen Ion; LPA(18:1(11Z)/0:0); Meadoyl-CoA; NAD; NADH; PA(18:1(11Z)/20:3(5Z,8Z,11Z)); Phosphate; TG(18:1(11Z)/20:3(5Z,8Z,11Z)/22:2(13Z,16Z)); Water; cis-Vaccenoyl-CoA

## Steps
1. NADH + Dihydroxyacetone phosphate + Hydrogen Ion => NAD + Glycerol 3-phosphate; enzyme: Glycerol-3-phosphate dehydrogenase [NAD(+)], cytoplasmic (Gpd1l)
2. Glycerol 3-phosphate + cis-Vaccenoyl-CoA => Coenzyme A + LPA(18:1(11Z)/0:0); enzyme: Glycerol-3-phosphate acyltransferase 2, mitochondrial (Gpat2)
3. Transport: LPA(18:1(11Z)/0:0) [Mitochondrial Outer Membrane] => LPA(18:1(11Z)/0:0) [Endoplasmic Reticulum Membrane]
4. Meadoyl-CoA + LPA(18:1(11Z)/0:0) => Coenzyme A + PA(18:1(11Z)/20:3(5Z,8Z,11Z)); enzyme: 1-acylglycerol-3-phosphate O-acyltransferase 1
5. Water + PA(18:1(11Z)/20:3(5Z,8Z,11Z)) => DG(18:1(11Z)/20:3(5Z,8Z,11Z)/0:0) + Phosphate; enzyme: Lipin 2
6. Docosadienoyl-CoA + DG(18:1(11Z)/20:3(5Z,8Z,11Z)/0:0) => Coenzyme A + TG(18:1(11Z)/20:3(5Z,8Z,11Z)/22:2(13Z,16Z)); enzyme: Diacylglycerol O-acyltransferase (Dgat1)

## Linked pathways
Glycolysis via Dihydroxyacetone phosphate

Pathway: De Novo Triacylglycerol Biosynthesis TG(18:1(11Z)/20:3(5Z,8Z,11Z)/22:2(13Z,16Z)) (SMP0090297, PW091317)